AGORA2 Staphylococcus aureus subsp aureus 21189: Vitamin B12 metabolism
Organism: Staphylococcus aureus subsp aureus 21189
11 reactions and 3 genes.

reaction | equation | compartment | EC | gene rule | PMID
CBIAT: Cobinamide adenyltransferase | ATP + Cobinamide + proton ⇌ Adenosyl cobinamide + triphosphate(5-) | cytosol | 2.5.1.17 | - | -
ADOCBIK: Adenosyl cobinamide kinase | Adenosyl cobinamide + ATP → Adenosyl cobinamide phosphate + ADP + proton | cytosol | 2.7.1.156 | - | -
ACBIPGT: Adenosyl cobinamide phosphate guanyltransferase | Adenosyl cobinamide phosphate + GTP + proton → Adenosine-GDP-cobinamide + Diphosphate | cytosol | 2.7.1.156 | - | -
ADOCBLS: Adenosylcobalamin 5-phosphate synthase | Adenosine-GDP-cobinamide + N1-(alpha-D-ribosyl)-5,6-dimethylbenzimidazole → Adenosylcobalamin + GMP + proton | cytosol | 3.1.3.73 | - | -
CBLAT: cob(I)alamin adenosyltransferase | ATP + Cob(I)alamin + proton ⇌ Adenosylcobalamin + triphosphate(5-) | cytosol | 2.5.1.17 | - | -
CPPPGO2: Oxygen Independent coproporphyrinogen-III oxidase | 2 S-Adenosyl-L-methionine + Coproporphyrinogen III → 2 Carbon dioxide + 2 5-Deoxyadenosine + 2 L-methionine + Protoporphyrinogen IX | cytosol | 1.3.99.22 | - | -
RZ5PP: alpha-ribazole 5-phosphate phosphatase | N1-(5-Phospho-alpha-D-ribosyl)-5,6-dimethylbenzimidazole + Water → hydrogenphosphate + N1-(alpha-D-ribosyl)-5,6-dimethylbenzimidazole | cytosol | 3.1.3.- | - | -
UPP3MT3: S adenosyl L methionine uroporphyrinogen III C methyltransferase | S-Adenosyl-L-methionine + Uroporphyrinogen III ⇌ S-Adenosyl-L-homocysteine + proton + Precorrin 1 | cytosol | - | SA21189_RS13135 | -
P1CM: S adenosyl L methionine precorrin 1 C methyltransferase | S-Adenosyl-L-methionine + Precorrin 1 ⇌ S-Adenosyl-L-homocysteine + dihydrosirohydrochlorin | cytosol | - | SA21189_RS13135 | -
SHCHD2: sirohydrochlorin dehydrogenase (NAD) | dihydrosirohydrochlorin + Nicotinamide adenine dinucleotide → proton + Nicotinamide adenine dinucleotide - reduced + sirohydrochlorin | cytosol | 1.3.1.76, 2.1.1.107 | 904725.3.1110_1.peg or 904725.3.1819_2.peg | -
SHCHF: sirohydrochlorin ferrochelatase | Fe2+ + sirohydrochlorin → 3 proton + Siroheme | cytosol | 2.1.1.107, 1.3.1.76, 4.99.1.4 | - | -